MEintmetabat1719Balanced (celawson87/reverseEcology): Methylglyoxal Metabolism|Glycerolipid and Glycerophospholipid Metabolism in Bacteria|Entner-Doudoroff Pathway|Pyruvate metabolism II: acetyl-CoA, acetogenesis from pyruvate
Organism: an organism or community that the file does not name
6 reactions and 3 genes.

reaction | equation | compartment | EC | gene rule | PMID
aldehyde dehydrogenase (glyoxylate, NAD) | NAD + H2O + Glyoxalate ⇌ 2 H+ + NADH + Oxalate | cytoplasm | - | kb|g.236100.CDS.1425 or kb|g.236100.CDS.973 or kb|g.236100.CDS.616 | -
Imidazole acetaldehyde:NAD+ oxidoreductase | NAD + H2O + Imidazole acetaldehyde → 2 H+ + NADH + 4-Imidazoleacetate | cytoplasm | 1.2.1.3 | kb|g.236100.CDS.1425 or kb|g.236100.CDS.973 or kb|g.236100.CDS.616 | -
Acetaldehyde:NAD+ oxidoreductase | Acetaldehyde + NAD + H2O → 2 H+ + NADH + Acetate | cytoplasm | 1.2.1.3, 1.2.1.5 | kb|g.236100.CDS.1425 or kb|g.236100.CDS.973 or kb|g.236100.CDS.616 | -
4-Aminobutyraldehyde:NAD+ oxidoreductase | H2O + NADP + 4-Aminobutanal → 2 H+ + NADPH + GABA | cytoplasm | 1.2.1.3 | kb|g.236100.CDS.1425 or kb|g.236100.CDS.973 or kb|g.236100.CDS.616 | -
aldehyde dehydrogenase (aminoacetaldehyde, NAD) | NAD + H2O + Aminoacetaldehyde → Glycine + 2 H+ + NADH | cytoplasm | - | kb|g.236100.CDS.1425 or kb|g.236100.CDS.973 or kb|g.236100.CDS.616 | -
D-Glyceraldehyde:NAD+ oxidoreductase | NAD + H2O + D-Glyceraldehyde → 2 H+ + NADH + Glycerate | cytoplasm | 1.2.1.3 | kb|g.236100.CDS.1425 or kb|g.236100.CDS.973 or kb|g.236100.CDS.616 | -

Genes: kb|g.236100.CDS.1425, kb|g.236100.CDS.973, kb|g.236100.CDS.616